One subsystem of EMBL GEMs Bacteroides pectinophilus ATCC 43243, a genome-scale metabolic model of Bacteroides pectinophilus ATCC 43243: 6 reactions and 7 genes.
The model file names no subsystems; reactions are grouped by the subsystem or pathway that their identifiers have in BiGG, VMH, KEGG or MetaCyc, so a group may be only a fragment of its pathway.

reaction | equation | compartment | EC | gene rule | PMID
Alanine racemase | L-Alanine <-> D-Alanine | cytosol | 5.1.1.1 | WP_008120093.1 | -
L-alanine transaminase | 2-Oxoglutarate + L-Alanine <-> L-Glutamate + Pyruvate | cytosol | 2.6.1.2 | WP_008116627.1 | -
Aspartate transaminase | 2-Oxoglutarate + L-Aspartate <-> L-Glutamate + Oxaloacetate | cytosol | 2.6.1.1 | WP_008119586.1 | -
Aspartate semialdehyde dehydrogenase  irreversible | 4-Phospho-L-aspartate + H+ + Nicotinamide adenine dinucleotide phosphate - reduced -> L-Aspartate 4-semialdehyde + Nicotinamide adenine dinucleotide phosphate + Phosphate | cytosol | 1.2.1.11 | WP_008117882.1 | -
L-asparaginase | L-Asparagine + H2O -> L-Aspartate + Ammonium | cytosol | 3.5.1.38 | WP_008117275.1 | -
Asparagine synthase (glutamine-hydrolysing) | L-Aspartate + ATP + L-Glutamine + H2O -> AMP + L-Asparagine + L-Glutamate + H+ + Diphosphate | cytosol | 6.3.5.4 | WP_008119170.1 or WP_040893286.1 | -

Subsystem: Alanine and Aspartate Metabolism